Sphingolipid Metabolism in Yarrowia lipolytica CLIB122
Subsystem of Kavšček2015 - Genome-scale metabolic model of Yarrowia lipolytica (iMK735) (27410/group-assingment-team-10), a genome-scale metabolic model of Yarrowia lipolytica CLIB122. It holds 31 reactions and 9 genes.

reaction | equation | compartment | EC | gene rule | PMID
mannose inositol P 2 ceramide synthase ceramide 1 24C yeast specific | 0.01 mannose inositol phosphorylceramide ceramide 1 24C yeast specific + 0.01 phosphatidyl 1D myo inositol yeast specific <=> 0.01 1 2 Diacylglycerol yeast specific + 0.01 mannose inositol P 2 ceramide ceramide 1 24C yeast specific | cytosol | - | YALI0E16434g | -
mannose inositol P 2 ceramide synthase ceramide 1 26C yeast specific | 0.01 mannose inositol phosphorylceramide ceramide 1 26C yeast specific + 0.01 phosphatidyl 1D myo inositol yeast specific <=> 0.01 1 2 Diacylglycerol yeast specific + 0.01 mannose inositol P 2 ceramide ceramide 1 26C yeast specific | cytosol | - | YALI0E16434g | -
mannose inositol P 2 ceramide synthase ceramide 2 24C yeast specific | 0.01 mannose inositol phosphorylceramide ceramide 2 26C yeast specific + 0.01 phosphatidyl 1D myo inositol yeast specific <=> 0.01 1 2 Diacylglycerol yeast specific + 0.01 mannose inositol P 2 ceramide ceramide 2 26C yeast specific | cytosol | - | YALI0E16434g | -
mannose inositol P 2 ceramide synthase ceramide 3 24C yeast specific | 0.01 mannose inositol phosphorylceramide ceramide 3 24C yeast specific + 0.01 phosphatidyl 1D myo inositol yeast specific <=> 0.01 1 2 Diacylglycerol yeast specific + 0.01 mannose inositol P 2 ceramide ceramide 3 24C yeast specific | cytosol | - | YALI0E16434g | -
mannose inositol P 2 ceramide synthase ceramide 3 26C yeast specific | 0.01 mannose inositol phosphorylceramide ceramide 3 26C + 0.01 phosphatidyl 1D myo inositol yeast specific <=> 0.01 1 2 Diacylglycerol yeast specific + 0.01 mannose inositol P 2 ceramide ceramide 3 26C yeast specific | cytosol | - | YALI0E16434g | -
mannose inositol P 2 ceramide synthase ceramide 2 26C yeast specific | 0.01 mannose inositol phosphorylceramide ceramide 2 24C yeast specific + 0.01 phosphatidyl 1D myo inositol yeast specific => 0.01 1 2 Diacylglycerol yeast specific + 0.01 mannose inositol P 2 ceramide ceramide 2 24C yeast specific | cytosol | - | YALI0E16434g | - Closed in the default model.
serine C palmitoyltransferase | H + Palmitoyl CoA n C160CoA + L Serine => 3 Dehydrosphinganine + CO2 + CoA | cytosol | 2.3.1.50 | YALI0C03179g and YALI0F15345g | -
3 Dehydrosphinganine reductase | 3 Dehydrosphinganine + H + Nicotinamide adenine dinucleotide phosphate reduced => NADP+ + Sphinganine | cytosol | 1.1.1.102 | YALI0B17688g | -
Ceramide 1 synthase 24C | Sphinganine + tetracosanoyl CoA n C240CoA => Ceramide 1 Sphinganinen C240 + CoA + H | cytosol | - | - | -
Ceramide 1 hydroxylase 24C | Ceramide 1 Sphinganinen C240 + H + Nicotinamide adenine dinucleotide phosphate reduced + O2 => Ceramide 2 Phytosphingosinen C240 + H2O + NADP+ | cytosol | 1.14.13.169 | YALI0E17347g | -
Ceramide 3 synthase 24C | Ceramide 2 Phytosphingosinen C240 + H + Nicotinamide adenine dinucleotide phosphate reduced + O2 => Ceramide 3 Phytosphingosinen C240OH + H2O + NADP+ | cytosol | - | YALI0F12749g | -
Inositol phosphorylceramide synthase ceramide 3 24C yeast specific | Ceramide 3 Phytosphingosinen C240OH + 0.01 phosphatidyl 1D myo inositol yeast specific => 0.01 1 2 Diacylglycerol yeast specific + 0.01 Inositol phosphorylceramide ceramide 3 24C yeast specific | cytosol | - | YALI0E16434g | -
Inositol phosphorylceramide synthase ceramide 2 24C yeast specific | Ceramide 2 Phytosphingosinen C240 + 0.01 phosphatidyl 1D myo inositol yeast specific => 0.01 1 2 Diacylglycerol yeast specific + 0.01 Inositol phosphorylceramide ceramide 2 24C yeast specific | cytosol | - | YALI0E16434g | -
Ceramide 2 synthase 24C | Ceramide 1 Sphinganinen C240 + H + Nicotinamide adenine dinucleotide phosphate reduced + O2 => Ceramide 2 Sphinganinen C240OH + H2O + NADP+ | cytosol | - | YALI0F12749g | -
Inositol phosphorylceramide synthase ceramide 1 24C yeast specific | Ceramide 1 Sphinganinen C240 + 0.01 phosphatidyl 1D myo inositol yeast specific => 0.01 1 2 Diacylglycerol yeast specific + 0.01 Inositol phosphorylceramide ceramide 1 24C yeast specific | cytosol | - | YALI0E16434g | -
Ceramide 1 synthase 26C | Hexacosanoyl CoA n C260CoA + Sphinganine => Ceramide 1 Sphinganinen C260 + CoA + H | cytosol | - | - | -
Ceramide 1 hydroxylase 26C | Ceramide 1 Sphinganinen C260 + H + Nicotinamide adenine dinucleotide phosphate reduced + O2 => Ceramide 2 Phytosphingosinen C260 + H2O + NADP+ | cytosol | 1.14.13.169 | YALI0E17347g | -
Ceramide 3 synthase 26C | Ceramide 2 Phytosphingosinen C260 + H + Nicotinamide adenine dinucleotide phosphate reduced + O2 => Ceramide 3 Phytosphingosinen C260OH + H2O + NADP+ | cytosol | - | YALI0F12749g | -
Inositol phosphorylceramide synthase ceramide 3 26C yeast specific | Ceramide 3 Phytosphingosinen C260OH + 0.01 phosphatidyl 1D myo inositol yeast specific => 0.01 1 2 Diacylglycerol yeast specific + 0.01 Inositol phosphorylceramide ceramide 3 26C yeast specific | cytosol | - | YALI0E16434g | -
Inositol phosphoryceramide synthase ceramide 2 26C yeast specific | Ceramide 2 Phytosphingosinen C260 + 0.01 phosphatidyl 1D myo inositol yeast specific => 0.01 1 2 Diacylglycerol yeast specific + 0.01 Inositol phosphorylceramide ceramide 2 26C yeast specific | cytosol | - | YALI0E16434g | -
Ceramide 2 synthase 26C | Ceramide 1 Sphinganinen C260 + H + Nicotinamide adenine dinucleotide phosphate reduced + O2 => Ceramide 2 Sphinganinen C260OH + H2O + NADP+ | cytosol | - | YALI0F12749g | -
Inositol phosphorylceramide synthase ceramide 1 26C yeast specific | Ceramide 1 Sphinganinen C260 + 0.01 phosphatidyl 1D myo inositol yeast specific => 0.01 1 2 Diacylglycerol yeast specific + 0.01 Inositol phosphorylceramide ceramide 1 26C yeast specific | cytosol | - | YALI0E16434g | -
Phytosphingosine synthesis | H + Nicotinamide adenine dinucleotide phosphate reduced + O2 + Sphinganine => H2O + NADP+ + Phytosphingosine | cytosol | 1.14.13.169 | YALI0E17347g | -
Ceramide 2 synthase 24C | Phytosphingosine + tetracosanoyl CoA n C240CoA => Ceramide 2 Phytosphingosinen C240 + CoA + H | cytosol | - | - | -
Ceramide 2 synthase 26C | Hexacosanoyl CoA n C260CoA + Phytosphingosine => Ceramide 2 Phytosphingosinen C260 + CoA + H | cytosol | - | - | -
sphingolipid long chain base kinase phytosphingosine | ATP + Phytosphingosine => ADP + H + Phytosphingosine 1 phosphate | cytosol | 2.7.1.91 | YALI0B11154g | -
phytosphingosine phosphate lyase | Phytosphingosine 1 phosphate => 2 Hydroxy hexadecanal + Ethanolamine phosphate | cytosol | 4.1.2.27 | YALI0E28237g | -
sphingoid base phosphate phosphatase phytosphingosine 1 phosphate | H2O + Phytosphingosine 1 phosphate => Phosphate + Phytosphingosine | cytosol | 3.1.3 | YALI0E21197g or YALI0E21197g | -
sphingolipid long chain base kinase sphinganine | ATP + Sphinganine => ADP + H + Sphinganine 1 phosphate | cytosol | 2.7.1.91 | YALI0B11154g | -
sphingoid base phosphate phosphatase sphinganine 1 phosphatase | H2O + Sphinganine 1 phosphate => Phosphate + Sphinganine | cytosol | 3.1.3, 3.1.3.-, 3.1.3.4 | YALI0E21197g or YALI0E21197g | -
sphinganine phosphate lyase | Sphinganine 1 phosphate => Ethanolamine phosphate + Hexadecanal n C160 | cytosol | 4.1.2.27 | YALI0E28237g | -

Genes: YALI0B17688g, YALI0E17347g, YALI0F12749g, YALI0E16434g, YALI0E28237g, YALI0E21197g, YALI0C03179g, YALI0F15345g, YALI0B11154g